Transport [c, erm] in Saccharomyces cerevisiae S288C
Subsystem of Model Exported from COBRA Toolbox (hongzhonglu/yeast_GEM_multi_omics_analysis), a genome-scale metabolic model of Saccharomyces cerevisiae S288C. It holds 72 reactions and 3 genes.

- laurate (s_1065) <=> laurate (s_2832) in the cytoplasm. laurate transport, cytoplasm-ER membrane, no gene assigned.
- myristate (s_1161) <=> myristate (s_2835) in the cytoplasm. myristate transport, cytoplasm-ER membrane, no gene assigned.
- palmitate (s_1286) <=> palmitate (s_2836) in the cytoplasm. palmitate transport, cytoplasm-ER membrane, no gene assigned.
- palmitoleate (s_1293) <=> palmitoleate (s_2837) in the cytoplasm. palmitoleate transport, cytoplasm-ER membrane, no gene assigned.
- stearate (s_1449) <=> stearate (s_2838) in the cytoplasm. stearate transport, cytoplasm-ER membrane, no gene assigned.
- oleate (s_1260) <=> oleate (s_2839) in the cytoplasm. oleate transport, cytoplasm-ER membrane, no gene assigned.
- malonyl-CoA (s_1101) <=> malonyl-CoA (s_2782) in the cytoplasm. malonyl-CoA transport, cytoplasm-ER membrane, no gene assigned.
- lauroyl-CoA (s_1073) <=> lauroyl-CoA (s_2781) in the cytoplasm. lauroyl-CoA transport, cytoplasm-ER membrane, no gene assigned.
- myristoyl-CoA (s_1176) <=> myristoyl-CoA (s_2787) in the cytoplasm. myristoyl-CoA transport, cytoplasm-ER membrane, no gene assigned.
- palmitoyl-CoA (s_1302) <=> palmitoyl-CoA (s_2789) in the cytoplasm. palmitoyl-CoA transport, cytoplasm-ER membrane, no gene assigned.
- palmitoleoyl-CoA(4-) (s_2877) <=> palmitoleoyl-CoA(4-) (s_2819) in the cytoplasm. palmitoleoyl-CoA transport, cytoplasm-ER membrane, no gene assigned.
- stearoyl-CoA (s_1454) <=> stearoyl-CoA (s_2791) in the cytoplasm. stearoyl-CoA transport, cytoplasm-ER membrane, no gene assigned.
- oleoyl-CoA (s_1262) <=> oleoyl-CoA (s_2821) in the cytoplasm. oleoyl-CoA transport, cytoplasm-ER membrane, no gene assigned.
- icosanoyl-CoA (s_2878) <=> icosanoyl-CoA (s_2793) in the cytoplasm. icosanoyl-CoA transport, cytoplasm-ER membrane, no gene assigned.
- docosanoyl-CoA (s_2880) <=> docosanoyl-CoA (s_2795) in the cytoplasm. docosanoyl-CoA transport, cytoplasm-ER membrane, no gene assigned.
- tetracosanoyl-CoA (s_1479) <=> tetracosanoyl-CoA (s_2797) in the cytoplasm. tetracosanoyl-CoA transport, cytoplasm-ER membrane, no gene assigned.
- hexacosanoyl-CoA (s_0816) <=> hexacosanoyl-CoA (s_2816) in the cytoplasm. hexacosanoyl-CoA transport, cytoplasm-ER membrane, no gene assigned.
- H+ (s_0794) <=> H+ (s_2783) in the cytoplasm. H+ transport, cytoplasm-ER membrane, no gene assigned.
- H2O (s_0803) <=> H2O (s_2808) in the cytoplasm. H2O transport, cytoplasm-ER membrane, encoded by AQY2 or AQY1.
- CO2 (s_0456) <=> CO2 (s_2784) in the cytoplasm. CO2 transport, cytoplasm-ER membrane, no gene assigned.
- CoA (s_0529) <=> CoA (s_2785) in the cytoplasm. coenzyme A transport, cytoplasm-ER membrane, no gene assigned.
- NADPH (s_1212) <=> NADPH (s_2799) in the cytoplasm. NADPH transport, cytoplasm-ER membrane, no gene assigned.
- NADP(+) (s_1207) <=> NADP(+) (s_2800) in the cytoplasm. NADP(+) transport, cytoplasm-ER membrane, no gene assigned.
- oxygen (s_1275) <=> oxygen (s_2817) in the cytoplasm. O2 transport, cytoplasm-ER membrane, no gene assigned.
- NADH (s_1203) <=> NADH (s_2818) in the cytoplasm. NADH transport, cytoplasm-ER membrane, no gene assigned.
- NAD (s_1198) <=> NAD (s_2820) in the cytoplasm. NAD transport, cytoplasm-ER membrane, no gene assigned.
- glycerol 3-phosphate (s_0767) <=> glycerol 3-phosphate (s_2934) in the cytoplasm. glycerol 3-phosphate transport, cytoplasm-ER membrane, no gene assigned.
- dihydroxyacetone phosphate (s_0629) <=> dihydroxyacetone phosphate (s_2939) in the cytoplasm. dihydroxyacetone phosphate transport, cytoplasm-ER membrane, no gene assigned.
- diphosphate (s_0633) <=> diphosphate (s_2834) in the cytoplasm. diphosphate transport, cytoplasm-ER membrane, no gene assigned.
- phosphate (s_1322) <=> phosphate (s_2966) in the cytoplasm. phosphate transport, cytoplasm-ER membrane, no gene assigned.
- CTP (s_0539) <=> CTP (s_3083) in the cytoplasm. CTP transport, cytoplasm-ER membrane, no gene assigned.
- CDP (s_0467) <=> CDP (s_3215) in the cytoplasm. CDP transport, cytoplasm-ER membrane, no gene assigned.
- CMP (s_0526) <=> CMP (s_3108) in the cytoplasm. CMP transport, cytoplasm-ER membrane, no gene assigned.
- CDP-ethanolamine (s_0474) <=> CDP-ethanolamine (s_3216) in the cytoplasm. CDP-ethanolamine transport, cytoplasm-ER membrane, no gene assigned.
- CDP-choline (s_0469) <=> CDP-choline (s_3217) in the cytoplasm. CDP-choline transport, cytoplasm-ER membrane, no gene assigned.
- ATP (s_0434) <=> ATP (s_2831) in the cytoplasm. ATP transport, cytoplasm-ER membrane, no gene assigned.
- AMP (s_0423) <=> AMP (s_2833) in the cytoplasm. AMP transport, cytoplasm-ER membrane, no gene assigned.
- L-serine (s_1039) <=> L-serine (s_3107) in the cytoplasm. L-serine transport, cytoplasm-ER membrane, encoded by GAP1.
- myo-inositol (s_1153) <=> myo-inositol (s_3117) in the cytoplasm. myo-inositol transport, cytoplasm-ER membrane, no gene assigned.
- S-adenosyl-L-methionine (s_1416) <=> S-adenosyl-L-methionine (s_3182) in the cytoplasm. S-adenosyl-L-methionine transport, cytoplasm-ER membrane, no gene assigned.
- S-adenosyl-L-homocysteine (s_1413) <=> S-adenosyl-L-homocysteine (s_3183) in the cytoplasm. S-adenosyl-L-homocysteine transport, cytoplasm-ER membrane, no gene assigned.
- episterol (s_0657) <=> episterol (s_3432) in the cytoplasm. episterol transport, cytoplasm-ER membrane, no gene assigned.
- fecosterol (s_0700) <=> fecosterol (s_3435) in the cytoplasm. fecosterol transport, cytoplasm-ER membrane, no gene assigned.
- lanosterol (s_1059) <=> lanosterol (s_3438) in the cytoplasm. lanosterol transport, cytoplasm-ER membrane, no gene assigned.
- ergosterol (s_0666) <=> ergosterol (s_3441) in the cytoplasm. ergosterol transport, cytoplasm-ER membrane, no gene assigned.
- zymosterol (s_1569) <=> zymosterol (s_3444) in the cytoplasm. zymosterol transport, cytoplasm-ER membrane, no gene assigned.
- diglyceride (1-16:0, 2-16:1) (s_3497) <=> diglyceride (1-16:0, 2-16:1) (s_2967) in the cytoplasm. diglyceride (1-16:0, 2-16:1) transport, cytoplasm-ER membrane, no gene assigned.
- diglyceride (1-16:1, 2-16:1) (s_3500) <=> diglyceride (1-16:1, 2-16:1) (s_2969) in the cytoplasm. diglyceride (1-16:1, 2-16:1) transport, cytoplasm-ER membrane, no gene assigned.
- diglyceride (1-18:0, 2-16:1) (s_3502) <=> diglyceride (1-18:0, 2-16:1) (s_2971) in the cytoplasm. diglyceride (1-18:0, 2-16:1) transport, cytoplasm-ER membrane, no gene assigned.
- diglyceride (1-18:1, 2-16:1) (s_3504) <=> diglyceride (1-18:1, 2-16:1) (s_2973) in the cytoplasm. diglyceride (1-18:1, 2-16:1) transport, cytoplasm-ER membrane, no gene assigned.
- diglyceride (1-16:0, 2-18:1) (s_3506) <=> diglyceride (1-16:0, 2-18:1) (s_2968) in the cytoplasm. diglyceride (1-16:0, 2-18:1) transport, cytoplasm-ER membrane, no gene assigned.
- diglyceride (1-16:1, 2-18:1) (s_3508) <=> diglyceride (1-16:1, 2-18:1) (s_2970) in the cytoplasm. diglyceride (1-16:1, 2-18:1) transport, cytoplasm-ER membrane, no gene assigned.
- diglyceride (1-18:0, 2-18:1) (s_3510) <=> diglyceride (1-18:0, 2-18:1) (s_2972) in the cytoplasm. diglyceride (1-18:0, 2-18:1) transport, cytoplasm-ER membrane, no gene assigned.
- diglyceride (1-18:1, 2-18:1) (s_3512) <=> diglyceride (1-18:1, 2-18:1) (s_2974) in the cytoplasm. diglyceride (1-18:1, 2-18:1) transport, cytoplasm-ER membrane, no gene assigned.
- 1-phosphatidyl-1D-myo-inositol (1-16:0, 2-16:1) (s_3545) <=> 1-phosphatidyl-1D-myo-inositol (1-16:0, 2-16:1) (s_3118) in the cytoplasm. 1-phosphatidyl-1D-myo-inositol (1-16:0, 2-16:1) transport, cytoplasm-ER membrane, no gene assigned.
- 1-phosphatidyl-1D-myo-inositol (1-16:1, 2-16:1) (s_3547) <=> 1-phosphatidyl-1D-myo-inositol (1-16:1, 2-16:1) (s_3119) in the cytoplasm. 1-phosphatidyl-1D-myo-inositol (1-16:1, 2-16:1) transport, cytoplasm-ER membrane, no gene assigned.
- 1-phosphatidyl-1D-myo-inositol (1-18:0, 2-16:1) (s_3549) <=> 1-phosphatidyl-1D-myo-inositol (1-18:0, 2-16:1) (s_3120) in the cytoplasm. 1-phosphatidyl-1D-myo-inositol (1-18:0, 2-16:1) transport, cytoplasm-ER membrane, no gene assigned.
- 1-phosphatidyl-1D-myo-inositol (1-18:1, 2-16:1) (s_3551) <=> 1-phosphatidyl-1D-myo-inositol (1-18:1, 2-16:1) (s_3121) in the cytoplasm. 1-phosphatidyl-1D-myo-inositol (1-18:1, 2-16:1) transport, cytoplasm-ER membrane, no gene assigned.
- 1-phosphatidyl-1D-myo-inositol (1-16:0, 2-18:1) (s_3553) <=> 1-phosphatidyl-1D-myo-inositol (1-16:0, 2-18:1) (s_3122) in the cytoplasm. 1-phosphatidyl-1D-myo-inositol (1-16:0, 2-18:1) transport, cytoplasm-ER membrane, no gene assigned.
- 1-phosphatidyl-1D-myo-inositol (1-16:1, 2-18:1) (s_3555) <=> 1-phosphatidyl-1D-myo-inositol (1-16:1, 2-18:1) (s_3123) in the cytoplasm. 1-phosphatidyl-1D-myo-inositol (1-16:1, 2-18:1) transport, cytoplasm-ER membrane, no gene assigned.
- 1-phosphatidyl-1D-myo-inositol (1-18:0, 2-18:1) (s_3557) <=> 1-phosphatidyl-1D-myo-inositol (1-18:0, 2-18:1) (s_3124) in the cytoplasm. 1-phosphatidyl-1D-myo-inositol (1-18:0, 2-18:1) transport, cytoplasm-ER membrane, no gene assigned.
- 1-phosphatidyl-1D-myo-inositol (1-18:1, 2-18:1) (s_3559) <=> 1-phosphatidyl-1D-myo-inositol (1-18:1, 2-18:1) (s_3125) in the cytoplasm. 1-phosphatidyl-1D-myo-inositol (1-18:1, 2-18:1) transport, cytoplasm-ER membrane, no gene assigned.
- sn-glycero-3-phosphocholine (s_3447) <=> sn-glycero-3-phosphocholine (s_1433) in the cytoplasm. sn-glycero-3-phosphocholine transport, ER membrane-cytoplasm, no gene assigned.
- ergosterol ester backbone (s_3709) <=> ergosterol ester backbone (s_0672) in the cytoplasm. ergosterol ester transport, ER membrane-cytoplasm, no gene assigned. pseudo-reaction part of the SLIMEr formalism (PR #112); units in mg/gDWh
- phosphatidyl-L-serine backbone (s_3710) <=> phosphatidyl-L-serine backbone (s_1337) in the cytoplasm. phosphatidyl-L-serine transport, ER membrane-cytoplasm, no gene assigned. pseudo-reaction part of the SLIMEr formalism (PR #112); units in mg/gDWh
- phosphatidylcholine backbone (s_3711) <=> phosphatidylcholine backbone (s_1346) in the cytoplasm. phosphatidylcholine transport, ER membrane-cytoplasm, no gene assigned. pseudo-reaction part of the SLIMEr formalism (PR #112); units in mg/gDWh
- phosphatidylethanolamine backbone (s_3712) <=> phosphatidylethanolamine backbone (s_1351) in the cytoplasm. phosphatidylethanolamine transport, ER membrane-cytoplasm, no gene assigned. pseudo-reaction part of the SLIMEr formalism (PR #112); units in mg/gDWh
- triglyceride backbone (s_3713) <=> triglyceride backbone (s_1524) in the cytoplasm. triglyceride transport, ER membrane-cytoplasm, no gene assigned. pseudo-reaction part of the SLIMEr formalism (PR #112); units in mg/gDWh
- phosphatidate backbone (s_3730) => phosphatidate backbone (s_3731) in the cytoplasm. phosphatidate transport, no gene assigned. pseudo-reaction part of the SLIMEr formalism (PR #112); units in mg/gDWh
- diglyceride backbone (s_3732) => diglyceride backbone (s_3733) in the cytoplasm. diglyceride transport, no gene assigned. pseudo-reaction part of the SLIMEr formalism (PR #112); units in mg/gDWh
- sn-2-acyl-1-lysophosphatidylinositol backbone (s_3734) => sn-2-acyl-1-lysophosphatidylinositol backbone (s_3735) in the cytoplasm. sn-2-acyl-1-lysophosphatidylinositol transport, no gene assigned. pseudo-reaction part of the SLIMEr formalism (PR #112); units in mg/gDWh
- ATP (s_0434) + ADP (s_3987) <=> ADP (s_0394) + ATP (s_2831) in the cytoplasm. ATP transport, no gene assigned.

Genes: AQY2, AQY1, GAP1